modelKMX_EST (edkerk/pcSecYeastSpecies): Reactions with no subsystem (part 63 of 107)
Organism: an organism or community that the file does not name
17129 reactions and 738 genes.

reaction | equation | compartment | EC | gene rule | PMID
KLMA_60078 Misfolding | KLMA 60078 misfolding -> KLMA 60078 subunit | cytoplasm | - | - | -
r_KLMA_60078_subunit_degradation | 399 ATP + 399 H2O + KLMA 60078 subunit -> 399 H+ + 399 ADP + 399 phosphate + 25 L-glycine + 9 L-serine + 24 L-glutamate + 19 L-glutamine + 19 L-aspartate + 30 L-alanine + 10 L-asparagine + 7 L-arginine + 16 L-threonine + 5 L-cysteine + 2 L-tryptophan + 8 L-methionine + 32 L-leucine + 27 L-valine + 19 L-isoleucine + 26 L-lysine + 9 L-proline + 3 L-histidine + 9 L-phenylalanine + 9 L-tyrosine | cytoplasm | - | - | -
KLMA_60082 folding into c | KLMA 60082 peptide -> KLMA 60082 folding | cytoplasm | - | - | -
KLMA_60082 Misfolding | KLMA 60082 folding -> KLMA 60082 misfolding | cytoplasm | - | - | -
KLMA_60082 Misfolding | KLMA 60082 misfolding -> KLMA 60082 subunit | cytoplasm | - | - | -
r_KLMA_60082_subunit_degradation | 269 ATP + 269 H2O + KLMA 60082 subunit -> 269 H+ + 269 ADP + 269 phosphate + 16 L-glycine + 12 L-serine + 15 L-glutamate + 4 L-glutamine + 11 L-aspartate + 19 L-alanine + 9 L-asparagine + 12 L-arginine + 10 L-threonine + 8 L-cysteine + 2 L-tryptophan + 10 L-methionine + 19 L-leucine + 10 L-valine + 17 L-isoleucine + 8 L-lysine + 10 L-proline + 4 L-histidine + 4 L-phenylalanine + 8 L-tyrosine | cytoplasm | - | - | -
KLMA_60087 folding into c | KLMA 60087 peptide -> KLMA 60087 folding | cytoplasm | - | - | -
KLMA_60087 Misfolding | KLMA 60087 folding -> KLMA 60087 misfolding | cytoplasm | - | - | -
KLMA_60087 Misfolding | KLMA 60087 misfolding -> KLMA 60087 subunit | cytoplasm | - | - | -
r_KLMA_60087_subunit_degradation | 1232 ATP + 1232 H2O + KLMA 60087 subunit -> 1232 H+ + 1232 ADP + 1232 phosphate + 84 L-glycine + 51 L-serine + 68 L-glutamate + 24 L-glutamine + 53 L-aspartate + 91 L-alanine + 43 L-asparagine + 42 L-arginine + 51 L-threonine + 9 L-cysteine + 3 L-tryptophan + 21 L-methionine + 76 L-leucine + 73 L-valine + 73 L-isoleucine + 68 L-lysine + 47 L-proline + 19 L-histidine + 36 L-phenylalanine + 17 L-tyrosine | cytoplasm | - | - | -
KLMA_60104_Post_translation_PSTA_sec_RAC_complex | KLMA 60104 peptide -> KLMA 60104 translocate 1 | cytoplasm | - | - | -
KLMA_60104_Post_translation_PSTA_sec_Ssa1_Ydj1_Snl1_complex | ATP + H2O + KLMA 60104 translocate 1 -> H+ + ADP + phosphate + KLMA 60104 translocate 2 | cytoplasm | - | - | -
KLMA_60104_Post_translation_PSTA_sec_SEC61SEC63C_complex | KLMA 60104 translocate 2 -> KLMA 60104 translocate 3 | cytoplasm | - | - | -
KLMA_60113 signal peptide recognition | KLMA 60113 peptide -> KLMA 60113 translocate 1 | cytoplasm | - | - | -
KLMA_60113 signal peptide recognition | KLMA 60113 translocate 1 -> KLMA 60113 translocate 2 | cytoplasm | - | - | -
Biding of KLMA_60113-SRPC-SRC to the translocator SEC61C SRCPC and SRC dissociation | 2 H2O + 2 GTP + KLMA 60113 translocate 2 -> H+ + 2 phosphate + 2 GDP + KLMA 60113 translocate 3 | cytoplasm | - | - | -
Biding of KLMA_60113-SRPC-SRC to the translocator SEC61C alternative SRCPC and SRC dissociation | 2 H2O + 2 GTP + KLMA 60113 translocate 2 -> H+ + 2 phosphate + 2 GDP + KLMA 60113 translocate 3 | cytoplasm | - | - | -
KLMA_60125 folding into c | KLMA 60125 peptide -> KLMA 60125 folding | cytoplasm | - | - | -
KLMA_60125 Misfolding | KLMA 60125 folding -> KLMA 60125 misfolding | cytoplasm | - | - | -
KLMA_60125 Misfolding | KLMA 60125 misfolding -> KLMA 60125 subunit | cytoplasm | - | - | -
r_KLMA_60125_subunit_degradation | 647 ATP + 647 H2O + KLMA 60125 subunit -> 647 H+ + 647 ADP + 647 phosphate + 39 L-glycine + 24 L-serine + 35 L-glutamate + 14 L-glutamine + 20 L-aspartate + 58 L-alanine + 21 L-asparagine + 18 L-arginine + 41 L-threonine + 10 L-cysteine + 4 L-tryptophan + 12 L-methionine + 37 L-leucine + 43 L-valine + 26 L-isoleucine + 32 L-lysine + 23 L-proline + 5 L-histidine + 22 L-phenylalanine + 15 L-tyrosine | cytoplasm | - | - | -
KLMA_60130 folding into c | KLMA 60130 peptide -> KLMA 60130 folding | cytoplasm | - | - | -
KLMA_60130 Misfolding | KLMA 60130 folding -> KLMA 60130 misfolding | cytoplasm | - | - | -
KLMA_60130 Misfolding | KLMA 60130 misfolding -> KLMA 60130 subunit | cytoplasm | - | - | -
r_KLMA_60130_subunit_degradation | 287 ATP + 287 H2O + KLMA 60130 subunit -> 287 H+ + 287 ADP + 287 phosphate + 21 L-glycine + 10 L-serine + 8 L-glutamate + 19 L-glutamine + 12 L-aspartate + 20 L-alanine + 12 L-asparagine + 9 L-arginine + 12 L-threonine + 4 L-cysteine + 4 L-tryptophan + 4 L-methionine + 22 L-leucine + 21 L-valine + 13 L-isoleucine + 8 L-lysine + 8 L-proline + 7 L-histidine + 6 L-phenylalanine + 2 L-tyrosine | cytoplasm | - | - | -
KLMA_60131 folding into c | KLMA 60131 peptide -> KLMA 60131 folding | cytoplasm | - | - | -
KLMA_60131 Misfolding | KLMA 60131 folding -> KLMA 60131 misfolding | cytoplasm | - | - | -
KLMA_60131 Misfolding | KLMA 60131 misfolding -> KLMA 60131 subunit | cytoplasm | - | - | -
r_KLMA_60131_subunit_degradation | 373 ATP + 373 H2O + KLMA 60131 subunit -> 373 H+ + 373 ADP + 373 phosphate + 16 L-glycine + 10 L-serine + 23 L-glutamate + 7 L-glutamine + 22 L-aspartate + 25 L-alanine + 16 L-asparagine + 7 L-arginine + 16 L-threonine + 2 L-cysteine + 6 L-tryptophan + 4 L-methionine + 20 L-leucine + 19 L-valine + 22 L-isoleucine + 28 L-lysine + 18 L-proline + 7 L-histidine + 11 L-phenylalanine + 9 L-tyrosine | cytoplasm | - | - | -
KLMA_60162 folding into c | KLMA 60162 peptide -> KLMA 60162 folding | cytoplasm | - | - | -
KLMA_60162 Misfolding | KLMA 60162 folding -> KLMA 60162 misfolding | cytoplasm | - | - | -
KLMA_60162 Misfolding | KLMA 60162 misfolding -> KLMA 60162 subunit | cytoplasm | - | - | -
r_KLMA_60162_subunit_degradation | 692 ATP + 692 H2O + KLMA 60162 subunit -> 692 H+ + 692 ADP + 692 phosphate + 33 L-glycine + 47 L-serine + 37 L-glutamate + 9 L-glutamine + 71 L-aspartate + 27 L-alanine + 25 L-asparagine + 20 L-arginine + 31 L-threonine + 4 L-cysteine + 6 L-tryptophan + 16 L-methionine + 36 L-leucine + 40 L-valine + 30 L-isoleucine + 37 L-lysine + 28 L-proline + 17 L-histidine + 11 L-phenylalanine + 9 L-tyrosine | cytoplasm | - | - | -
KLMA_60164_Post_translation_PSTA_sec_RAC_complex | KLMA 60164 peptide -> KLMA 60164 translocate 1 | cytoplasm | - | - | -
KLMA_60164_Post_translation_PSTA_sec_Ssa1_Ydj1_Snl1_complex | ATP + H2O + KLMA 60164 translocate 1 -> H+ + ADP + phosphate + KLMA 60164 translocate 2 | cytoplasm | - | - | -
KLMA_60164_Post_translation_PSTA_sec_SEC61SEC63C_complex | KLMA 60164 translocate 2 -> KLMA 60164 translocate 3 | cytoplasm | - | - | -
KLMA_60176 folding into c | KLMA 60176 peptide -> KLMA 60176 folding | cytoplasm | - | - | -
KLMA_60176 Misfolding | KLMA 60176 folding -> KLMA 60176 misfolding | cytoplasm | - | - | -
KLMA_60176 Misfolding | KLMA 60176 misfolding -> KLMA 60176 subunit | cytoplasm | - | - | -
r_KLMA_60176_subunit_degradation | 507 ATP + 507 H2O + KLMA 60176 subunit -> 507 H+ + 507 ADP + 507 phosphate + 23 L-glycine + 25 L-serine + 25 L-glutamate + 17 L-glutamine + 29 L-aspartate + 26 L-alanine + 8 L-asparagine + 26 L-arginine + 20 L-threonine + L-cysteine + 4 L-tryptophan + 2 L-methionine + 34 L-leucine + 25 L-valine + 16 L-isoleucine + 22 L-lysine + 30 L-proline + 20 L-histidine + 21 L-phenylalanine + 17 L-tyrosine | cytoplasm | - | - | -
KLMA_60180 signal peptide recognition | KLMA 60180 peptide -> KLMA 60180 translocate 1 | cytoplasm | - | - | -
KLMA_60180 signal peptide recognition | KLMA 60180 translocate 1 -> KLMA 60180 translocate 2 | cytoplasm | - | - | -
Biding of KLMA_60180-SRPC-SRC to the translocator SEC61C SRCPC and SRC dissociation | 2 H2O + 2 GTP + KLMA 60180 translocate 2 -> H+ + 2 phosphate + 2 GDP + KLMA 60180 translocate 3 | cytoplasm | - | - | -
Biding of KLMA_60180-SRPC-SRC to the translocator SEC61C alternative SRCPC and SRC dissociation | 2 H2O + 2 GTP + KLMA 60180 translocate 2 -> H+ + 2 phosphate + 2 GDP + KLMA 60180 translocate 3 | cytoplasm | - | - | -
KLMA_60181_Post_translation_PSTA_sec_RAC_complex | KLMA 60181 peptide -> KLMA 60181 translocate 1 | cytoplasm | - | - | -
KLMA_60181_Post_translation_PSTA_sec_Ssa1_Ydj1_Snl1_complex | ATP + H2O + KLMA 60181 translocate 1 -> H+ + ADP + phosphate + KLMA 60181 translocate 2 | cytoplasm | - | - | -
KLMA_60181_Post_translation_PSTA_sec_SEC61SEC63C_complex | KLMA 60181 translocate 2 -> KLMA 60181 translocate 3 | cytoplasm | - | - | -
KLMA_60187 signal peptide recognition | KLMA 60187 peptide -> KLMA 60187 translocate 1 | cytoplasm | - | - | -
KLMA_60187 signal peptide recognition | KLMA 60187 translocate 1 -> KLMA 60187 translocate 2 | cytoplasm | - | - | -
Biding of KLMA_60187-SRPC-SRC to the translocator SEC61C SRCPC and SRC dissociation | 2 H2O + 2 GTP + KLMA 60187 translocate 2 -> H+ + 2 phosphate + 2 GDP + KLMA 60187 translocate 3 | cytoplasm | - | - | -
Biding of KLMA_60187-SRPC-SRC to the translocator SEC61C alternative SRCPC and SRC dissociation | 2 H2O + 2 GTP + KLMA 60187 translocate 2 -> H+ + 2 phosphate + 2 GDP + KLMA 60187 translocate 3 | cytoplasm | - | - | -
KLMA_60192_Post_translation_PSTA_sec_RAC_complex | KLMA 60192 peptide -> KLMA 60192 translocate 1 | cytoplasm | - | - | -
KLMA_60192_Post_translation_PSTA_sec_Ssa1_Ydj1_Snl1_complex | ATP + H2O + KLMA 60192 translocate 1 -> H+ + ADP + phosphate + KLMA 60192 translocate 2 | cytoplasm | - | - | -
KLMA_60192_Post_translation_PSTA_sec_SEC61SEC63C_complex | KLMA 60192 translocate 2 -> KLMA 60192 translocate 3 | cytoplasm | - | - | -
KLMA_60198 signal peptide recognition | KLMA 60198 peptide -> KLMA 60198 translocate 1 | cytoplasm | - | - | -
KLMA_60198 signal peptide recognition | KLMA 60198 translocate 1 -> KLMA 60198 translocate 2 | cytoplasm | - | - | -
Biding of KLMA_60198-SRPC-SRC to the translocator SEC61C SRCPC and SRC dissociation | 2 H2O + 2 GTP + KLMA 60198 translocate 2 -> H+ + 2 phosphate + 2 GDP + KLMA 60198 translocate 3 | cytoplasm | - | - | -
Biding of KLMA_60198-SRPC-SRC to the translocator SEC61C alternative SRCPC and SRC dissociation | 2 H2O + 2 GTP + KLMA 60198 translocate 2 -> H+ + 2 phosphate + 2 GDP + KLMA 60198 translocate 3 | cytoplasm | - | - | -
KLMA_60206 folding into c | KLMA 60206 peptide -> KLMA 60206 folding | cytoplasm | - | - | -
KLMA_60206 Misfolding | KLMA 60206 folding -> KLMA 60206 misfolding | cytoplasm | - | - | -
KLMA_60206 Misfolding | KLMA 60206 misfolding -> KLMA 60206 subunit | cytoplasm | - | - | -
r_KLMA_60206_subunit_degradation | 188 ATP + 188 H2O + KLMA 60206 subunit -> 188 H+ + 188 ADP + 188 phosphate + 9 L-glycine + 10 L-serine + 8 L-glutamate + 3 L-glutamine + 8 L-aspartate + 8 L-alanine + 7 L-asparagine + 6 L-arginine + 12 L-threonine + 2 L-cysteine + 2 L-tryptophan + 3 L-methionine + 13 L-leucine + 10 L-valine + 7 L-isoleucine + 11 L-lysine + 8 L-proline + 4 L-histidine + 8 L-phenylalanine + 7 L-tyrosine | cytoplasm | - | - | -
KLMA_60219 folding into c | KLMA 60219 peptide -> KLMA 60219 folding | cytoplasm | - | - | -
KLMA_60219 Misfolding | KLMA 60219 folding -> KLMA 60219 misfolding | cytoplasm | - | - | -
KLMA_60219 Misfolding | KLMA 60219 misfolding -> KLMA 60219 subunit | cytoplasm | - | - | -
r_KLMA_60219_subunit_degradation | 651 ATP + 651 H2O + KLMA 60219 subunit -> 651 H+ + 651 ADP + 651 phosphate + 35 L-glycine + 23 L-serine + 28 L-glutamate + 11 L-glutamine + 33 L-aspartate + 40 L-alanine + 28 L-asparagine + 23 L-arginine + 42 L-threonine + 6 L-cysteine + 2 L-tryptophan + 14 L-methionine + 38 L-leucine + 47 L-valine + 37 L-isoleucine + 35 L-lysine + 25 L-proline + 6 L-histidine + 14 L-phenylalanine + 15 L-tyrosine | cytoplasm | - | - | -
KLMA_60221_Post_translation_PSTA_sec_RAC_complex | KLMA 60221 peptide -> KLMA 60221 translocate 1 | cytoplasm | - | - | -
KLMA_60221_Post_translation_PSTA_sec_Ssa1_Ydj1_Snl1_complex | ATP + H2O + KLMA 60221 translocate 1 -> H+ + ADP + phosphate + KLMA 60221 translocate 2 | cytoplasm | - | - | -
KLMA_60221_Post_translation_PSTA_sec_SEC61SEC63C_complex | KLMA 60221 translocate 2 -> KLMA 60221 translocate 3 | cytoplasm | - | - | -
KLMA_60222 folding into c | KLMA 60222 peptide -> KLMA 60222 folding | cytoplasm | - | - | -
KLMA_60222 Misfolding | KLMA 60222 folding -> KLMA 60222 misfolding | cytoplasm | - | - | -
KLMA_60222 Misfolding | KLMA 60222 misfolding -> KLMA 60222 subunit | cytoplasm | - | - | -
r_KLMA_60222_subunit_degradation | 564 ATP + 564 H2O + KLMA 60222 subunit -> 564 H+ + 564 ADP + 564 phosphate + 22 L-glycine + 21 L-serine + 27 L-glutamate + 13 L-glutamine + 26 L-aspartate + 31 L-alanine + 19 L-asparagine + 10 L-arginine + 29 L-threonine + 13 L-cysteine + 2 L-tryptophan + 6 L-methionine + 40 L-leucine + 30 L-valine + 22 L-isoleucine + 35 L-lysine + 20 L-proline + 16 L-histidine + 30 L-phenylalanine + 23 L-tyrosine | cytoplasm | - | - | -
KLMA_60227 folding into c | KLMA 60227 peptide -> KLMA 60227 folding | cytoplasm | - | - | -
KLMA_60227 Misfolding | KLMA 60227 folding -> KLMA 60227 misfolding | cytoplasm | - | - | -
KLMA_60227 Misfolding | KLMA 60227 misfolding -> KLMA 60227 subunit | cytoplasm | - | - | -
r_KLMA_60227_subunit_degradation | 1436 ATP + 1436 H2O + KLMA 60227 subunit -> 1436 H+ + 1436 ADP + 1436 phosphate + 58 L-glycine + 117 L-serine + 67 L-glutamate + 38 L-glutamine + 63 L-aspartate + 68 L-alanine + 58 L-asparagine + 50 L-arginine + 65 L-threonine + 9 L-cysteine + 11 L-tryptophan + 25 L-methionine + 94 L-leucine + 55 L-valine + 64 L-isoleucine + 83 L-lysine + 64 L-proline + 29 L-histidine + 52 L-phenylalanine + 36 L-tyrosine | cytoplasm | - | - | -
KLMA_60256 signal peptide recognition | KLMA 60256 peptide -> KLMA 60256 translocate 1 | cytoplasm | - | - | -
KLMA_60256 signal peptide recognition | KLMA 60256 translocate 1 -> KLMA 60256 translocate 2 | cytoplasm | - | - | -
Biding of KLMA_60256-SRPC-SRC to the translocator SEC61C SRCPC and SRC dissociation | 2 H2O + 2 GTP + KLMA 60256 translocate 2 -> H+ + 2 phosphate + 2 GDP + KLMA 60256 translocate 3 | cytoplasm | - | - | -
Biding of KLMA_60256-SRPC-SRC to the translocator SEC61C alternative SRCPC and SRC dissociation | 2 H2O + 2 GTP + KLMA 60256 translocate 2 -> H+ + 2 phosphate + 2 GDP + KLMA 60256 translocate 3 | cytoplasm | - | - | -
KLMA_60260 folding into c | KLMA 60260 peptide -> KLMA 60260 folding | cytoplasm | - | - | -
KLMA_60260 Misfolding | KLMA 60260 folding -> KLMA 60260 misfolding | cytoplasm | - | - | -
KLMA_60260 Misfolding | KLMA 60260 misfolding -> KLMA 60260 subunit | cytoplasm | - | - | -
r_KLMA_60260_subunit_degradation | 564 ATP + 564 H2O + KLMA 60260 subunit -> 564 H+ + 564 ADP + 564 phosphate + 20 L-glycine + 49 L-serine + 22 L-glutamate + 18 L-glutamine + 23 L-aspartate + 11 L-alanine + 23 L-asparagine + 22 L-arginine + 22 L-threonine + 8 L-cysteine + 6 L-tryptophan + 12 L-methionine + 47 L-leucine + 20 L-valine + 32 L-isoleucine + 33 L-lysine + 15 L-proline + 11 L-histidine + 23 L-phenylalanine + 18 L-tyrosine | cytoplasm | - | - | -
KLMA_60261 folding into c | KLMA 60261 peptide -> KLMA 60261 folding | cytoplasm | - | - | -
KLMA_60261 Misfolding | KLMA 60261 folding -> KLMA 60261 misfolding | cytoplasm | - | - | -
KLMA_60261 Misfolding | KLMA 60261 misfolding -> KLMA 60261 subunit | cytoplasm | - | - | -
r_KLMA_60261_subunit_degradation | 309 ATP + 309 H2O + KLMA 60261 subunit -> 309 H+ + 309 ADP + 309 phosphate + 10 L-glycine + 14 L-serine + 20 L-glutamate + L-glutamine + 24 L-aspartate + 17 L-alanine + 10 L-asparagine + 12 L-arginine + 13 L-threonine + 3 L-cysteine + 3 L-tryptophan + 4 L-methionine + 22 L-leucine + 14 L-valine + 20 L-isoleucine + 17 L-lysine + 7 L-proline + 6 L-histidine + 13 L-phenylalanine + 9 L-tyrosine | cytoplasm | - | - | -
KLMA_60263 signal peptide recognition | KLMA 60263 peptide -> KLMA 60263 translocate 1 | cytoplasm | - | - | -
KLMA_60263 signal peptide recognition | KLMA 60263 translocate 1 -> KLMA 60263 translocate 2 | cytoplasm | - | - | -
Biding of KLMA_60263-SRPC-SRC to the translocator SEC61C SRCPC and SRC dissociation | 2 H2O + 2 GTP + KLMA 60263 translocate 2 -> H+ + 2 phosphate + 2 GDP + KLMA 60263 translocate 3 | cytoplasm | - | - | -
Biding of KLMA_60263-SRPC-SRC to the translocator SEC61C alternative SRCPC and SRC dissociation | 2 H2O + 2 GTP + KLMA 60263 translocate 2 -> H+ + 2 phosphate + 2 GDP + KLMA 60263 translocate 3 | cytoplasm | - | - | -
KLMA_60275_Post_translation_PSTA_sec_RAC_complex | KLMA 60275 peptide -> KLMA 60275 translocate 1 | cytoplasm | - | - | -
KLMA_60275_Post_translation_PSTA_sec_Ssa1_Ydj1_Snl1_complex | ATP + H2O + KLMA 60275 translocate 1 -> H+ + ADP + phosphate + KLMA 60275 translocate 2 | cytoplasm | - | - | -
KLMA_60275_Post_translation_PSTA_sec_SEC61SEC63C_complex | KLMA 60275 translocate 2 -> KLMA 60275 translocate 3 | cytoplasm | - | - | -
KLMA_60279 folding into c | KLMA 60279 peptide -> KLMA 60279 folding | cytoplasm | - | - | -
KLMA_60279 Misfolding | KLMA 60279 folding -> KLMA 60279 misfolding | cytoplasm | - | - | -
KLMA_60279 Misfolding | KLMA 60279 misfolding -> KLMA 60279 subunit | cytoplasm | - | - | -
r_KLMA_60279_subunit_degradation | 471 ATP + 471 H2O + KLMA 60279 subunit -> 471 H+ + 471 ADP + 471 phosphate + 31 L-glycine + 29 L-serine + 22 L-glutamate + 12 L-glutamine + 26 L-aspartate + 26 L-alanine + 23 L-asparagine + 12 L-arginine + 23 L-threonine + 5 L-cysteine + 3 L-tryptophan + 4 L-methionine + 27 L-leucine + 33 L-valine + 27 L-isoleucine + 22 L-lysine + 11 L-proline + 7 L-histidine + 13 L-phenylalanine + 8 L-tyrosine | cytoplasm | - | - | -
KLMA_60281_Post_translation_PSTB_sec_Sgt2_Get4_Get5_complex | KLMA 60281 peptide -> KLMA 60281 translocate 1 | cytoplasm | - | - | -
KLMA_60281_Post_translation_PSTB_sec_Get3_complex | ATP + H2O + KLMA 60281 translocate 1 -> H+ + ADP + phosphate + KLMA 60281 translocate 2 | cytoplasm | - | - | -
KLMA_60282 folding into c | KLMA 60282 peptide -> KLMA 60282 folding | cytoplasm | - | - | -
KLMA_60282 Misfolding | KLMA 60282 folding -> KLMA 60282 misfolding | cytoplasm | - | - | -
KLMA_60282 Misfolding | KLMA 60282 misfolding -> KLMA 60282 subunit | cytoplasm | - | - | -
r_KLMA_60282_subunit_degradation | 772 ATP + 772 H2O + KLMA 60282 subunit -> 772 H+ + 772 ADP + 772 phosphate + 36 L-glycine + 34 L-serine + 44 L-glutamate + 16 L-glutamine + 42 L-aspartate + 30 L-alanine + 31 L-asparagine + 33 L-arginine + 33 L-threonine + 11 L-cysteine + 6 L-tryptophan + 13 L-methionine + 45 L-leucine + 35 L-valine + 44 L-isoleucine + 51 L-lysine + 36 L-proline + 16 L-histidine + 15 L-phenylalanine + 24 L-tyrosine | cytoplasm | - | - | -
KLMA_60286 folding into c | KLMA 60286 peptide -> KLMA 60286 folding | cytoplasm | - | - | -
KLMA_60286 Misfolding | KLMA 60286 folding -> KLMA 60286 misfolding | cytoplasm | - | - | -
KLMA_60286 Misfolding | KLMA 60286 misfolding -> KLMA 60286 subunit | cytoplasm | - | - | -
r_KLMA_60286_subunit_degradation | 531 ATP + 531 H2O + KLMA 60286 subunit -> 531 H+ + 531 ADP + 531 phosphate + 28 L-glycine + 38 L-serine + 22 L-glutamate + 15 L-glutamine + 20 L-aspartate + 31 L-alanine + 18 L-asparagine + 15 L-arginine + 28 L-threonine + 8 L-cysteine + 3 L-tryptophan + 7 L-methionine + 28 L-leucine + 31 L-valine + 24 L-isoleucine + 21 L-lysine + 27 L-proline + 8 L-histidine + 23 L-phenylalanine + 15 L-tyrosine | cytoplasm | - | - | -
KLMA_60294_Post_translation_PSTA_sec_RAC_complex | KLMA 60294 peptide -> KLMA 60294 translocate 1 | cytoplasm | - | - | -
KLMA_60294_Post_translation_PSTA_sec_Ssa1_Ydj1_Snl1_complex | ATP + H2O + KLMA 60294 translocate 1 -> H+ + ADP + phosphate + KLMA 60294 translocate 2 | cytoplasm | - | - | -
KLMA_60294_Post_translation_PSTA_sec_SEC61SEC63C_complex | KLMA 60294 translocate 2 -> KLMA 60294 translocate 3 | cytoplasm | - | - | -
KLMA_60301 folding into c | KLMA 60301 peptide -> KLMA 60301 folding | cytoplasm | - | - | -
KLMA_60301 Misfolding | KLMA 60301 folding -> KLMA 60301 misfolding | cytoplasm | - | - | -
KLMA_60301 Misfolding | KLMA 60301 misfolding -> KLMA 60301 subunit | cytoplasm | - | - | -
r_KLMA_60301_subunit_degradation | 648 ATP + 648 H2O + KLMA 60301 subunit -> 648 H+ + 648 ADP + 648 phosphate + 29 L-glycine + 31 L-serine + 38 L-glutamate + 22 L-glutamine + 40 L-aspartate + 24 L-alanine + 20 L-asparagine + 18 L-arginine + 30 L-threonine + L-cysteine + 6 L-tryptophan + 16 L-methionine + 45 L-leucine + 28 L-valine + 30 L-isoleucine + 49 L-lysine + 19 L-proline + 12 L-histidine + 27 L-phenylalanine + 15 L-tyrosine | cytoplasm | - | - | -
KLMA_60317 folding into c | KLMA 60317 peptide -> KLMA 60317 folding | cytoplasm | - | - | -
KLMA_60317 Misfolding | KLMA 60317 folding -> KLMA 60317 misfolding | cytoplasm | - | - | -
KLMA_60317 Misfolding | KLMA 60317 misfolding -> KLMA 60317 subunit | cytoplasm | - | - | -
r_KLMA_60317_subunit_degradation | 652 ATP + 652 H2O + KLMA 60317 subunit -> 652 H+ + 652 ADP + 652 phosphate + 32 L-glycine + 41 L-serine + 27 L-glutamate + 15 L-glutamine + 31 L-aspartate + 23 L-alanine + 36 L-asparagine + 25 L-arginine + 29 L-threonine + 5 L-cysteine + 3 L-tryptophan + 10 L-methionine + 54 L-leucine + 39 L-valine + 34 L-isoleucine + 33 L-lysine + 18 L-proline + 17 L-histidine + 21 L-phenylalanine + 10 L-tyrosine | cytoplasm | - | - | -
KLMA_60320 folding into c | KLMA 60320 peptide -> KLMA 60320 folding | cytoplasm | - | - | -
KLMA_60320 Misfolding | KLMA 60320 folding -> KLMA 60320 misfolding | cytoplasm | - | - | -
KLMA_60320 Misfolding | KLMA 60320 misfolding -> KLMA 60320 subunit | cytoplasm | - | - | -
r_KLMA_60320_subunit_degradation | 416 ATP + 416 H2O + KLMA 60320 subunit -> 416 H+ + 416 ADP + 416 phosphate + 15 L-glycine + 21 L-serine + 16 L-glutamate + 5 L-glutamine + 25 L-aspartate + 33 L-alanine + 17 L-asparagine + 20 L-arginine + 15 L-threonine + 6 L-cysteine + 9 L-methionine + 31 L-leucine + 25 L-valine + 30 L-isoleucine + 22 L-lysine + 11 L-proline + 7 L-histidine + 8 L-phenylalanine + 5 L-tyrosine | cytoplasm | - | - | -
KLMA_60323 signal peptide recognition | KLMA 60323 peptide -> KLMA 60323 translocate 1 | cytoplasm | - | - | -
KLMA_60323 signal peptide recognition | KLMA 60323 translocate 1 -> KLMA 60323 translocate 2 | cytoplasm | - | - | -
Biding of KLMA_60323-SRPC-SRC to the translocator SEC61C SRCPC and SRC dissociation | 2 H2O + 2 GTP + KLMA 60323 translocate 2 -> H+ + 2 phosphate + 2 GDP + KLMA 60323 translocate 3 | cytoplasm | - | - | -
Biding of KLMA_60323-SRPC-SRC to the translocator SEC61C alternative SRCPC and SRC dissociation | 2 H2O + 2 GTP + KLMA 60323 translocate 2 -> H+ + 2 phosphate + 2 GDP + KLMA 60323 translocate 3 | cytoplasm | - | - | -
KLMA_60327_Post_translation_PSTA_sec_RAC_complex | KLMA 60327 peptide -> KLMA 60327 translocate 1 | cytoplasm | - | - | -
KLMA_60327_Post_translation_PSTA_sec_Ssa1_Ydj1_Snl1_complex | ATP + H2O + KLMA 60327 translocate 1 -> H+ + ADP + phosphate + KLMA 60327 translocate 2 | cytoplasm | - | - | -
KLMA_60327_Post_translation_PSTA_sec_SEC61SEC63C_complex | KLMA 60327 translocate 2 -> KLMA 60327 translocate 3 | cytoplasm | - | - | -
KLMA_60338_Post_translation_PSTA_sec_RAC_complex | KLMA 60338 peptide -> KLMA 60338 translocate 1 | cytoplasm | - | - | -
KLMA_60338_Post_translation_PSTA_sec_Ssa1_Ydj1_Snl1_complex | ATP + H2O + KLMA 60338 translocate 1 -> H+ + ADP + phosphate + KLMA 60338 translocate 2 | cytoplasm | - | - | -
KLMA_60338_Post_translation_PSTA_sec_SEC61SEC63C_complex | KLMA 60338 translocate 2 -> KLMA 60338 translocate 3 | cytoplasm | - | - | -
KLMA_60361 signal peptide recognition | KLMA 60361 peptide -> KLMA 60361 translocate 1 | cytoplasm | - | - | -
KLMA_60361 signal peptide recognition | KLMA 60361 translocate 1 -> KLMA 60361 translocate 2 | cytoplasm | - | - | -
Biding of KLMA_60361-SRPC-SRC to the translocator SEC61C SRCPC and SRC dissociation | 2 H2O + 2 GTP + KLMA 60361 translocate 2 -> H+ + 2 phosphate + 2 GDP + KLMA 60361 translocate 3 | cytoplasm | - | - | -
Biding of KLMA_60361-SRPC-SRC to the translocator SEC61C alternative SRCPC and SRC dissociation | 2 H2O + 2 GTP + KLMA 60361 translocate 2 -> H+ + 2 phosphate + 2 GDP + KLMA 60361 translocate 3 | cytoplasm | - | - | -
KLMA_60370 signal peptide recognition | KLMA 60370 peptide -> KLMA 60370 translocate 1 | cytoplasm | - | - | -
KLMA_60370 signal peptide recognition | KLMA 60370 translocate 1 -> KLMA 60370 translocate 2 | cytoplasm | - | - | -
Biding of KLMA_60370-SRPC-SRC to the translocator SEC61C SRCPC and SRC dissociation | 2 H2O + 2 GTP + KLMA 60370 translocate 2 -> H+ + 2 phosphate + 2 GDP + KLMA 60370 translocate 3 | cytoplasm | - | - | -
Biding of KLMA_60370-SRPC-SRC to the translocator SEC61C alternative SRCPC and SRC dissociation | 2 H2O + 2 GTP + KLMA 60370 translocate 2 -> H+ + 2 phosphate + 2 GDP + KLMA 60370 translocate 3 | cytoplasm | - | - | -
KLMA_60378 folding into c | KLMA 60378 peptide -> KLMA 60378 folding | cytoplasm | - | - | -
KLMA_60378 Misfolding | KLMA 60378 folding -> KLMA 60378 misfolding | cytoplasm | - | - | -
KLMA_60378 Misfolding | KLMA 60378 misfolding -> KLMA 60378 subunit | cytoplasm | - | - | -
r_KLMA_60378_subunit_degradation | 834 ATP + 834 H2O + KLMA 60378 subunit -> 834 H+ + 834 ADP + 834 phosphate + 40 L-glycine + 45 L-serine + 49 L-glutamate + 17 L-glutamine + 47 L-aspartate + 42 L-alanine + 37 L-asparagine + 25 L-arginine + 34 L-threonine + 9 L-cysteine + 13 L-tryptophan + 15 L-methionine + 57 L-leucine + 35 L-valine + 42 L-isoleucine + 39 L-lysine + 36 L-proline + 11 L-histidine + 32 L-phenylalanine + 18 L-tyrosine | cytoplasm | - | - | -
KLMA_60382 folding into c | KLMA 60382 peptide -> KLMA 60382 folding | cytoplasm | - | - | -
KLMA_60382 Misfolding | KLMA 60382 folding -> KLMA 60382 misfolding | cytoplasm | - | - | -
KLMA_60382 Misfolding | KLMA 60382 misfolding -> KLMA 60382 subunit | cytoplasm | - | - | -
r_KLMA_60382_subunit_degradation | 236 ATP + 236 H2O + KLMA 60382 subunit -> 236 H+ + 236 ADP + 236 phosphate + 12 L-glycine + 13 L-serine + 17 L-glutamate + 6 L-glutamine + 15 L-aspartate + 3 L-alanine + 3 L-asparagine + 11 L-arginine + 11 L-threonine + 5 L-cysteine + 2 L-tryptophan + 5 L-methionine + 11 L-leucine + 12 L-valine + 15 L-isoleucine + 15 L-lysine + 7 L-proline + 6 L-histidine + 10 L-phenylalanine + 4 L-tyrosine | cytoplasm | - | - | -
KLMA_60383 folding into c | KLMA 60383 peptide -> KLMA 60383 folding | cytoplasm | - | - | -
KLMA_60383 Misfolding | KLMA 60383 folding -> KLMA 60383 misfolding | cytoplasm | - | - | -
KLMA_60383 Misfolding | KLMA 60383 misfolding -> KLMA 60383 subunit | cytoplasm | - | - | -
r_KLMA_60383_subunit_degradation | 517 ATP + 517 H2O + KLMA 60383 subunit -> 517 H+ + 517 ADP + 517 phosphate + 42 L-glycine + 27 L-serine + 19 L-glutamate + 14 L-glutamine + 19 L-aspartate + 55 L-alanine + 18 L-asparagine + 13 L-arginine + 20 L-threonine + 4 L-cysteine + 2 L-tryptophan + 5 L-methionine + 30 L-leucine + 40 L-valine + 22 L-isoleucine + 25 L-lysine + 18 L-proline + 6 L-histidine + 13 L-phenylalanine + 7 L-tyrosine | cytoplasm | - | - | -
KLMA_60406 folding into c | KLMA 60406 peptide -> KLMA 60406 folding | cytoplasm | - | - | -
KLMA_60406 Misfolding | KLMA 60406 folding -> KLMA 60406 misfolding | cytoplasm | - | - | -
KLMA_60406 Misfolding | KLMA 60406 misfolding -> KLMA 60406 subunit | cytoplasm | - | - | -
r_KLMA_60406_subunit_degradation | 483 ATP + 483 H2O + KLMA 60406 subunit -> 483 H+ + 483 ADP + 483 phosphate + 26 L-glycine + 30 L-serine + 27 L-glutamate + 6 L-glutamine + 24 L-aspartate + 17 L-alanine + 17 L-asparagine + 18 L-arginine + 26 L-threonine + 9 L-cysteine + 3 L-tryptophan + 7 L-methionine + 36 L-leucine + 17 L-valine + 30 L-isoleucine + 21 L-lysine + 15 L-proline + 10 L-histidine + 20 L-phenylalanine + 14 L-tyrosine | cytoplasm | - | - | -
KLMA_60412 folding into c | KLMA 60412 peptide -> KLMA 60412 folding | cytoplasm | - | - | -
KLMA_60412 Misfolding | KLMA 60412 folding -> KLMA 60412 misfolding | cytoplasm | - | - | -
KLMA_60412 Misfolding | KLMA 60412 misfolding -> KLMA 60412 subunit | cytoplasm | - | - | -
r_KLMA_60412_subunit_degradation | 630 ATP + 630 H2O + KLMA 60412 subunit -> 630 H+ + 630 ADP + 630 phosphate + 41 L-glycine + 22 L-serine + 39 L-glutamate + 13 L-glutamine + 29 L-aspartate + 32 L-alanine + 18 L-asparagine + 15 L-arginine + 33 L-threonine + 4 L-cysteine + 5 L-tryptophan + 15 L-methionine + 46 L-leucine + 34 L-valine + 33 L-isoleucine + 40 L-lysine + 24 L-proline + 10 L-histidine + 16 L-phenylalanine + 17 L-tyrosine | cytoplasm | - | - | -
KLMA_60413 folding into c | KLMA 60413 peptide -> KLMA 60413 folding | cytoplasm | - | - | -
KLMA_60413 Misfolding | KLMA 60413 folding -> KLMA 60413 misfolding | cytoplasm | - | - | -
KLMA_60413 Misfolding | KLMA 60413 misfolding -> KLMA 60413 subunit | cytoplasm | - | - | -
r_KLMA_60413_subunit_degradation | 707 ATP + 707 H2O + KLMA 60413 subunit -> 707 H+ + 707 ADP + 707 phosphate + 38 L-glycine + 33 L-serine + 35 L-glutamate + 23 L-glutamine + 39 L-aspartate + 21 L-alanine + 25 L-asparagine + 21 L-arginine + 34 L-threonine + 4 L-cysteine + 12 L-tryptophan + 6 L-methionine + 47 L-leucine + 29 L-valine + 30 L-isoleucine + 38 L-lysine + 32 L-proline + 10 L-histidine + 35 L-phenylalanine + 33 L-tyrosine | cytoplasm | - | - | -
KLMA_60414 signal peptide recognition | KLMA 60414 peptide -> KLMA 60414 translocate 1 | cytoplasm | - | - | -
KLMA_60414 signal peptide recognition | KLMA 60414 translocate 1 -> KLMA 60414 translocate 2 | cytoplasm | - | - | -
Biding of KLMA_60414-SRPC-SRC to the translocator SEC61C SRCPC and SRC dissociation | 2 H2O + 2 GTP + KLMA 60414 translocate 2 -> H+ + 2 phosphate + 2 GDP + KLMA 60414 translocate 3 | cytoplasm | - | - | -
Biding of KLMA_60414-SRPC-SRC to the translocator SEC61C alternative SRCPC and SRC dissociation | 2 H2O + 2 GTP + KLMA 60414 translocate 2 -> H+ + 2 phosphate + 2 GDP + KLMA 60414 translocate 3 | cytoplasm | - | - | -
KLMA_60415 folding into c | KLMA 60415 peptide -> KLMA 60415 folding | cytoplasm | - | - | -
KLMA_60415 Misfolding | KLMA 60415 folding -> KLMA 60415 misfolding | cytoplasm | - | - | -
KLMA_60415 Misfolding | KLMA 60415 misfolding -> KLMA 60415 subunit | cytoplasm | - | - | -
r_KLMA_60415_subunit_degradation | 707 ATP + 707 H2O + KLMA 60415 subunit -> 707 H+ + 707 ADP + 707 phosphate + 35 L-glycine + 33 L-serine + 38 L-glutamate + 22 L-glutamine + 38 L-aspartate + 24 L-alanine + 25 L-asparagine + 20 L-arginine + 33 L-threonine + 5 L-cysteine + 11 L-tryptophan + 5 L-methionine + 46 L-leucine + 33 L-valine + 27 L-isoleucine + 40 L-lysine + 31 L-proline + 11 L-histidine + 35 L-phenylalanine + 33 L-tyrosine | cytoplasm | - | - | -
KLMA_60417 signal peptide recognition | KLMA 60417 peptide -> KLMA 60417 translocate 1 | cytoplasm | - | - | -
KLMA_60417 signal peptide recognition | KLMA 60417 translocate 1 -> KLMA 60417 translocate 2 | cytoplasm | - | - | -
Biding of KLMA_60417-SRPC-SRC to the translocator SEC61C SRCPC and SRC dissociation | 2 H2O + 2 GTP + KLMA 60417 translocate 2 -> H+ + 2 phosphate + 2 GDP + KLMA 60417 translocate 3 | cytoplasm | - | - | -
Biding of KLMA_60417-SRPC-SRC to the translocator SEC61C alternative SRCPC and SRC dissociation | 2 H2O + 2 GTP + KLMA 60417 translocate 2 -> H+ + 2 phosphate + 2 GDP + KLMA 60417 translocate 3 | cytoplasm | - | - | -
KLMA_60419_Post_translation_PSTB_sec_Sgt2_Get4_Get5_complex | KLMA 60419 peptide -> KLMA 60419 translocate 1 | cytoplasm | - | - | -
KLMA_60419_Post_translation_PSTB_sec_Get3_complex | ATP + H2O + KLMA 60419 translocate 1 -> H+ + ADP + phosphate + KLMA 60419 translocate 2 | cytoplasm | - | - | -
KLMA_60420_Post_translation_PSTA_sec_RAC_complex | KLMA 60420 peptide -> KLMA 60420 translocate 1 | cytoplasm | - | - | -
KLMA_60420_Post_translation_PSTA_sec_Ssa1_Ydj1_Snl1_complex | ATP + H2O + KLMA 60420 translocate 1 -> H+ + ADP + phosphate + KLMA 60420 translocate 2 | cytoplasm | - | - | -
KLMA_60420_Post_translation_PSTA_sec_SEC61SEC63C_complex | KLMA 60420 translocate 2 -> KLMA 60420 translocate 3 | cytoplasm | - | - | -
KLMA_60423 folding into c | KLMA 60423 peptide -> KLMA 60423 folding | cytoplasm | - | - | -
KLMA_60423 Misfolding | KLMA 60423 folding -> KLMA 60423 misfolding | cytoplasm | - | - | -
KLMA_60423 Misfolding | KLMA 60423 misfolding -> KLMA 60423 subunit | cytoplasm | - | - | -
r_KLMA_60423_subunit_degradation | 689 ATP + 689 H2O + KLMA 60423 subunit -> 689 H+ + 689 ADP + 689 phosphate + 31 L-glycine + 29 L-serine + 33 L-glutamate + 13 L-glutamine + 41 L-aspartate + 27 L-alanine + 24 L-asparagine + 22 L-arginine + 37 L-threonine + 8 L-cysteine + 7 L-tryptophan + 16 L-methionine + 44 L-leucine + 34 L-valine + 38 L-isoleucine + 38 L-lysine + 29 L-proline + 10 L-histidine + 26 L-phenylalanine + 24 L-tyrosine | cytoplasm | - | - | -
KLMA_60425 folding into c | KLMA 60425 peptide -> KLMA 60425 folding | cytoplasm | - | - | -
KLMA_60425 Misfolding | KLMA 60425 folding -> KLMA 60425 misfolding | cytoplasm | - | - | -
KLMA_60425 Misfolding | KLMA 60425 misfolding -> KLMA 60425 subunit | cytoplasm | - | - | -
r_KLMA_60425_subunit_degradation | 466 ATP + 466 H2O + KLMA 60425 subunit -> 466 H+ + 466 ADP + 466 phosphate + 23 L-glycine + 25 L-serine + 24 L-glutamate + 10 L-glutamine + 20 L-aspartate + 26 L-alanine + 20 L-asparagine + 10 L-arginine + 28 L-threonine + L-cysteine + 3 L-tryptophan + 3 L-methionine + 30 L-leucine + 24 L-valine + 17 L-isoleucine + 31 L-lysine + 19 L-proline + 11 L-histidine + 22 L-phenylalanine + 13 L-tyrosine | cytoplasm | - | - | -
KLMA_60426 signal peptide recognition | KLMA 60426 peptide -> KLMA 60426 translocate 1 | cytoplasm | - | - | -
KLMA_60426 signal peptide recognition | KLMA 60426 translocate 1 -> KLMA 60426 translocate 2 | cytoplasm | - | - | -
Biding of KLMA_60426-SRPC-SRC to the translocator SEC61C SRCPC and SRC dissociation | 2 H2O + 2 GTP + KLMA 60426 translocate 2 -> H+ + 2 phosphate + 2 GDP + KLMA 60426 translocate 3 | cytoplasm | - | - | -
Biding of KLMA_60426-SRPC-SRC to the translocator SEC61C alternative SRCPC and SRC dissociation | 2 H2O + 2 GTP + KLMA 60426 translocate 2 -> H+ + 2 phosphate + 2 GDP + KLMA 60426 translocate 3 | cytoplasm | - | - | -
KLMA_60427 folding into c | KLMA 60427 peptide -> KLMA 60427 folding | cytoplasm | - | - | -
KLMA_60427 Misfolding | KLMA 60427 folding -> KLMA 60427 misfolding | cytoplasm | - | - | -
KLMA_60427 Misfolding | KLMA 60427 misfolding -> KLMA 60427 subunit | cytoplasm | - | - | -
r_KLMA_60427_subunit_degradation | 518 ATP + 518 H2O + KLMA 60427 subunit -> 518 H+ + 518 ADP + 518 phosphate + 32 L-glycine + 32 L-serine + 26 L-glutamate + 17 L-glutamine + 21 L-aspartate + 40 L-alanine + 17 L-asparagine + 10 L-arginine + 17 L-threonine + 5 L-cysteine + 2 L-tryptophan + 5 L-methionine + 33 L-leucine + 28 L-valine + 26 L-isoleucine + 34 L-lysine + 15 L-proline + 9 L-histidine + 19 L-phenylalanine + 12 L-tyrosine | cytoplasm | - | - | -
KLMA_60434 folding into c | KLMA 60434 peptide -> KLMA 60434 folding | cytoplasm | - | - | -
KLMA_60434 Misfolding | KLMA 60434 folding -> KLMA 60434 misfolding | cytoplasm | - | - | -
KLMA_60434 Misfolding | KLMA 60434 misfolding -> KLMA 60434 subunit | cytoplasm | - | - | -
r_KLMA_60434_subunit_degradation | 371 ATP + 371 H2O + KLMA 60434 subunit -> 371 H+ + 371 ADP + 371 phosphate + 27 L-glycine + 22 L-serine + 28 L-glutamate + 5 L-glutamine + 2 L-aspartate + 33 L-alanine + 8 L-asparagine + 7 L-arginine + 17 L-threonine + 6 L-cysteine + 11 L-methionine + 24 L-leucine + 28 L-valine + 18 L-isoleucine + 23 L-lysine + 13 L-proline + 3 L-histidine + 5 L-phenylalanine + 7 L-tyrosine | cytoplasm | - | - | -
KLMA_60439 folding into c | KLMA 60439 peptide -> KLMA 60439 folding | cytoplasm | - | - | -
KLMA_60439 Misfolding | KLMA 60439 folding -> KLMA 60439 misfolding | cytoplasm | - | - | -
KLMA_60439 Misfolding | KLMA 60439 misfolding -> KLMA 60439 subunit | cytoplasm | - | - | -
r_KLMA_60439_subunit_degradation | 1118 ATP + 1118 H2O + KLMA 60439 subunit -> 1118 H+ + 1118 ADP + 1118 phosphate + 41 L-glycine + 93 L-serine + 52 L-glutamate + 35 L-glutamine + 51 L-aspartate + 53 L-alanine + 48 L-asparagine + 38 L-arginine + 50 L-threonine + 11 L-cysteine + 8 L-tryptophan + 12 L-methionine + 84 L-leucine + 41 L-valine + 53 L-isoleucine + 58 L-lysine + 36 L-proline + 26 L-histidine + 43 L-phenylalanine + 28 L-tyrosine | cytoplasm | - | - | -
KLMA_60442 folding into c | KLMA 60442 peptide -> KLMA 60442 folding | cytoplasm | - | - | -
KLMA_60442 Misfolding | KLMA 60442 folding -> KLMA 60442 misfolding | cytoplasm | - | - | -
KLMA_60442 Misfolding | KLMA 60442 misfolding -> KLMA 60442 subunit | cytoplasm | - | - | -
r_KLMA_60442_subunit_degradation | 681 ATP + 681 H2O + KLMA 60442 subunit -> 681 H+ + 681 ADP + 681 phosphate + 41 L-glycine + 29 L-serine + 39 L-glutamate + 20 L-glutamine + 34 L-aspartate + 37 L-alanine + 21 L-asparagine + 25 L-arginine + 24 L-threonine + 8 L-cysteine + 2 L-tryptophan + 10 L-methionine + 43 L-leucine + 39 L-valine + 48 L-isoleucine + 40 L-lysine + 30 L-proline + 10 L-histidine + 16 L-phenylalanine + 9 L-tyrosine | cytoplasm | - | - | -
KLMA_60445 folding into c | KLMA 60445 peptide -> KLMA 60445 folding | cytoplasm | - | - | -
KLMA_60445 Misfolding | KLMA 60445 folding -> KLMA 60445 misfolding | cytoplasm | - | - | -
KLMA_60445 Misfolding | KLMA 60445 misfolding -> KLMA 60445 subunit | cytoplasm | - | - | -
r_KLMA_60445_subunit_degradation | 603 ATP + 603 H2O + KLMA 60445 subunit -> 603 H+ + 603 ADP + 603 phosphate + 33 L-glycine + 35 L-serine + 25 L-glutamate + 11 L-glutamine + 32 L-aspartate + 38 L-alanine + 23 L-asparagine + 16 L-arginine + 29 L-threonine + 7 L-cysteine + 3 L-tryptophan + 7 L-methionine + 38 L-leucine + 36 L-valine + 24 L-isoleucine + 35 L-lysine + 21 L-proline + 8 L-histidine + 18 L-phenylalanine + 26 L-tyrosine | cytoplasm | - | - | -
KLMA_60451 folding into c | KLMA 60451 peptide -> KLMA 60451 folding | cytoplasm | - | - | -
KLMA_60451 Misfolding | KLMA 60451 folding -> KLMA 60451 misfolding | cytoplasm | - | - | -
KLMA_60451 Misfolding | KLMA 60451 misfolding -> KLMA 60451 subunit | cytoplasm | - | - | -